A KEGG organism pathway
Organism: Vibrio vulnificus YJ016 (Prokaryotes > Bacteria > other Gammaproteobacteria > Vibrio)
Projected from a reference pathway through KEGG orthologs, so not all of it need apply to this organism.

Interactions and regulation (reference wiring, genes placed by orthology)
Key: -> activation, -| inhibition, => induced expression, =| repressed expression, --- binding, -+- dissociation, ..> indirect effect, -/- lost interaction, ... state change.
VV0977 [ptsI] -> VV0978 [ptsH] (phosphorylation)
VV0978 [ptsH] -> the complex of VV0976 [crr] + VV1283 [ptsG]; VV1012 [nagE]; VV0976 [crr]; the complex of VV0895 [treB] + VV0976 [crr]; the complex of VVA1668 [murP] + VV0976 [crr]; the complex of VV2900 [celB] + VV2901 [celA] + VV2899 [celC]; VV0505 [mtlA]; the complex of VVA1514 [agaV]/VV0537 [agaV] + VVA1512 [agaE]/VV0539 [agaE] + VVA1513 [agaW]/VV0538 [agaW] + VVA1511 [agaF]/VV0540 [agaF]; VVA1511 [agaF]/VV0540 [agaF]; the complex of VVA1604 [ulaB]/VVA1333 [ulaA] + VVA1605 [ulaC]/VVA1331 [ulaC] + VVA1604 [ulaB]/VVA1332 [ulaB] (phosphorylation)
The complex of VV0976 [crr] + VV1283 [ptsG] is linked to D-Glucose 6-phosphate (relation type not given)
VV1012 [nagE] is linked to N-Acetyl-D-glucosamine 6-phosphate (relation type not given)
VV0976 [crr] is linked to Maltose 6'-phosphate/D-Glucose 6-phosphate (relation type not given)
VV0976 [crr] is linked to Arbutin 6-phosphate/Salicin 6-phosphate/6-Phospho-beta-D-glucosyl-(1,4)-D-glucose (relation type not given)
VVA1511 [agaF]/VV0540 [agaF] is linked to D-Galactosamine 6-phosphate (relation type not given)
The complex of VVA1514 [agaV]/VV0537 [agaV] + VVA1512 [agaE]/VV0539 [agaE] + VVA1513 [agaW]/VV0538 [agaW] + VVA1511 [agaF]/VV0540 [agaF] is linked to N-Acetyl-D-galactosamine 6-phosphate (relation type not given)
The complex of VVA1668 [murP] + VV0976 [crr] is linked to N-Acetylmuramic acid 6-phosphate (relation type not given)
The complex of VV0895 [treB] + VV0976 [crr] is linked to alpha,alpha'-Trehalose 6-phosphate (relation type not given)
VV0505 [mtlA] is linked to D-Mannitol 1-phosphate (relation type not given)
The complex of VVA1604 [ulaB]/VVA1333 [ulaA] + VVA1605 [ulaC]/VVA1331 [ulaC] + VVA1604 [ulaB]/VVA1332 [ulaB] is linked to L-Ascorbate 6-phosphate (relation type not given)
The complex of VV2900 [celB] + VV2901 [celA] + VV2899 [celC] is linked to N,N'-Diacetylchitobiose 6'-phosphate/6-Phospho-beta-D-glucosyl-(1,4)-D-glucose (relation type not given)
VV0977 [ptsI] -> VVA0706 [fruB]/VV0978 [ptsH] (phosphorylation)
VVA0706 [fruB]/VV0978 [ptsH] -> VVA0704 [fruA] group (VVA0704 [fruA], VVA1395 [fruA], VVA0191 [fruAb], VVA1392 [fruB], VVA0196 [fruB]) (phosphorylation)
D-Glucose is linked to the complex of VV0976 [crr] + VV1283 [ptsG] (relation type not given)
VVA0705 [fruK] is linked to beta-D-Fructose 1,6-bisphosphate (relation type not given)
N-Acetyl-D-glucosamine is linked to VV1012 [nagE] (relation type not given)
Maltose/D-Glucose is linked to VV0976 [crr] (relation type not given)
VV0676 [ptsP] -> VV0444 [ptsO] (phosphorylation)
VV0444 [ptsO] -> VV0446 [ptsN]/VVA0190 [ptsN] (phosphorylation)
Arbutin/Salicin/Cellobiose is linked to VV0976 [crr] (relation type not given)
N-Acetyl-D-galactosamine is linked to the complex of VVA1514 [agaV]/VV0537 [agaV] + VVA1512 [agaE]/VV0539 [agaE] + VVA1513 [agaW]/VV0538 [agaW] + VVA1511 [agaF]/VV0540 [agaF] (relation type not given)
D-Galactosamine is linked to VVA1511 [agaF]/VV0540 [agaF] (relation type not given)
Nitrogen is linked to VV0446 [ptsN]/VVA0190 [ptsN] (relation type not given)
alpha,alpha-Trehalose is linked to the complex of VV0895 [treB] + VV0976 [crr] (relation type not given)
N-Acetylmuramate is linked to the complex of VVA1668 [murP] + VV0976 [crr] (relation type not given)
Mannitol is linked to VV0505 [mtlA] (relation type not given)
Ascorbate is linked to the complex of VVA1604 [ulaB]/VVA1333 [ulaA] + VVA1605 [ulaC]/VVA1331 [ulaC] + VVA1604 [ulaB]/VVA1332 [ulaB] (relation type not given)
Cellobiose/Chitobiose is linked to the complex of VV2900 [celB] + VV2901 [celA] + VV2899 [celC] (relation type not given)

Genes
VV0977: phosphoenolpyruvate-protein phosphotransferase [K08483; EC 2.7.3.9]
VV0978: phosphocarrier protein HPr [K02784]
VV0976: phosphotransferase system IIA component [K02777; EC 2.7.1.-]
VV1283: PTS system, glucose-specific IIBC component [K02779; EC 2.7.1.199]
VV1012: PTS system, N-acetylglucosamine-specific IIABC component [K02804; EC 2.7.1.193]
VV0895: PTS system, trehalose-specific IIBC component [K02819; EC 2.7.1.201]
VVA1668: putative PTS system, sucrose-specific IIBC component [K11192; EC 2.7.1.192]
VV0505: PTS system, mannitol-specific IIABC component [K02800; EC 2.7.1.197]
VV2899: phosphotransferase system cellobiose-specific component IIA [K02759; EC 2.7.1.196, 2.7.1.205]
VV2901: phosphotransferase system cellobiose-specific component IIB [K02760; EC 2.7.1.196, 2.7.1.205]
VV2900: phosphotransferase system cellobiose-specific component IIC [K02761]
VVA1511: phosphotransferase system, mannose/fructose-specific component IIA [K02744; EC 2.7.1.-]
VV0540: phosphotransferase system, mannose/fructose-specific component IIA [K02744; EC 2.7.1.-]
VVA1514: phosphotransferase system, mannose/fructose/N-acetylgalactosamine-specific component IIB [K02745; EC 2.7.1.-]
VV0537: phosphotransferase system, mannose/fructose/N-acetylgalactosamine-specific component IIB [K02745; EC 2.7.1.-]
VVA1513: phosphotransferase system, mannose/fructose/N-acetylgalactosamine-specific component IIC [K02746]
VV0538: phosphotransferase system, mannose/fructose/N-acetylgalactosamine-specific component IIC [K02746]
VVA1512: phosphotransferase system, mannose/fructose/N-acetylgalactosamine-specific component IID [K02747]
VV0539: phosphotransferase system, mannose/fructose/N-acetylgalactosamine-specific component IID [K02747]
VVA1605: PTS system, IIA component [K02821; EC 2.7.1.194]
VVA1331: phosphotransferase system mannitol/fructose-specific IIA component [K02821; EC 2.7.1.194]
VVA1604: SgaT protein [K02822, K03475; EC 2.7.1.194]
VVA1332: putative sugar phosphotransferase component II B [K02822; EC 2.7.1.194]
VVA1333: putative integral membrane protein [K03475]
VVA0706: PTS system, fructose-specific IIA/FPR component [K11183; EC 2.7.1.202]
VVA0704: phosphotransferase system, fructose-specific IIC component [K02770; EC 2.7.1.202]
VVA1395: phosphotransferase system, fructose-specific IIC component [K02770; EC 2.7.1.202]
VVA0191: PTS system, fructose-specific IIB component [K02769; EC 2.7.1.202]
VVA1392: PTS fructose-specific enzyme IIA component homolog [K02768; EC 2.7.1.202]
VVA0196: phosphotransferase system mannitol/fructose-specific IIA domain [K02768; EC 2.7.1.202]
VVA0705: fructose-1-phosphate kinase [K00882; EC 2.7.1.56]
VV0676: phosphoenolpyruvate-protein phosphotransferase [K08484; EC 2.7.3.9]
VV0444: phosphocarrier protein NPr [K08485]
VV0446: nitrogen regulatory IIA protein PtsN [K02806; EC 2.7.1.-]
VVA0190: phosphotransferase system mannitol/fructose-specific IIA domain [K02806; EC 2.7.1.-]

Compounds on the reference map, across all species
Pyruvate; D-Glucose; Ascorbate; Phosphoenolpyruvate; Sucrose; D-Glucose 6-phosphate; D-Fructose; D-Galactose; N-Acetyl-D-glucosamine; D-Mannose; Cellobiose; Maltose; Lactose; D-Mannose 6-phosphate; D-Glucosamine; D-Glucosamine 6-phosphate; D-Fructose 1,6-bisphosphate; N-Acetyl-D-glucosamine 6-phosphate; Mannitol; D-Mannitol 1-phosphate; alpha,alpha'-Trehalose 6-phosphate; Nitrogen; D-Sorbitol; alpha,alpha-Trehalose; D-Fructose 1-phosphate; Sorbitol 6-phosphate; D-Galactose 6-phosphate; N-Acetyl-D-galactosamine; Salicin; Sorbose; Chitobiose; Galactitol; D-Glucoside; D-Galactosamine; N-Acetylmuramate; Sorbose 1-phosphate; Maltose 6'-phosphate; 2-Amino-2-deoxy-D-gluconate; 6-Phospho-beta-D-glucosyl-(1,4)-D-glucose; Lactose 6'-phosphate; Arbutin; Arbutin 6-phosphate; Salicin 6-phosphate; Galactitol 1-phosphate; N-Acetyl-D-galactosamine 6-phosphate; D-Galactosamine 6-phosphate; 2-O-(alpha-D-Mannosyl)-D-glycerate; L-Ascorbate 6-phosphate; Fructoselysine; Fructoselysine 6-phosphate; Sucrose 6-phosphate; N-Acetylmuramic acid 6-phosphate; 2-O-(6-Phospho-alpha-mannosyl)-D-glycerate; D-Glucosaminate-6-phosphate; Glucoselysine; Glucoselysine-6-phosphate; N,N'-Diacetylchitobiose 6'-phosphate

Name of this pathway: Phosphotransferase system (PTS) - Vibrio vulnificus YJ016
KEGG pathway vvy02060
Class: Environmental Information Processing > Membrane transport

The phosphoenolpyruvate (PEP)-dependent phosphotransferase system (PTS) is a major mechanism used by bacteria for uptake of carbohydrates, particularly hexoses, hexitols, and disaccharides, where the source of energy is from PEP. The PTS consists of two general components, enzyme I (EI) and histidine phosphocarrier protein (HPr), and of membrane-bound sugar specific permeases (enzymes II). Each enzyme II (EII) complex consists of one or two hydrophobic integral membrane domains (domains C and D) and two hydrophilic domains (domains A and B). EII complexes may exist as distinct proteins or as a single multidomain protein. The PTS catalyzes the uptake of carbohydrates and their conversion into their respective phosphoesters during transport. There are four successive phosphoryl transfers in the PTS. Initial autophosphorylation of EI, using PEP as a substrate, is followed by transfer of the phosphoryl group from EI to HPr. EIIA catalyzes the self-phosphoryl transfer from HPr after which the phosphoryl group is transferred to histidine or cysteine residues of EIIB. The sugar is transported through the membrane-bound EIIC and is phosphorylated by the appropriate sugar-specific EIIB.

Related pathways
Fructose and mannose metabolism
